One subsystem of Sphingomonas_sp_MAG_01_testmultiplegenomes (TheMEMOLab/SalmonMicrobialGenomeAtlas_SMGA), a genome-scale metabolic model of an organism or community that the file does not name: 8 reactions and 15 genes.
The model file names no subsystems; reactions are grouped by the subsystem or pathway that their identifiers have in BiGG, VMH, KEGG or MetaCyc, so a group may be only a fragment of its pathway.

1. acetaldehyde NAD plus oxidoreductase CoA acetylating, EC 1.2.1.10
   NAD+ + CoA + Acetaldehyde <-> H+ + NADH + Acetyl-CoA  (cytosol)
   Genes: Sphingomonas_sp._MAG_01__testmultiplegenomes.RAST.CDS.1192 or Sphingomonas_sp._MAG_01__testmultiplegenomes.RAST.CDS.1200 or Sphingomonas_sp._MAG_01__testmultiplegenomes.RAST.CDS.3811 or Sphingomonas_sp._MAG_01__testmultiplegenomes.RAST.CDS.711 or Sphingomonas_sp._MAG_01__testmultiplegenomes.RAST.CDS.2269 or Sphingomonas_sp._MAG_01__testmultiplegenomes.RAST.CDS.3372

2. Succinyl CoA acetyl CoA C acyltransferase, EC 2.3.1.-, 2.3.1.16, 2.3.1.174
   5 H+ + Acetyl-CoA + Succinyl-CoA -> CoA + 3-Oxoadipyl-CoA  (cytosol)
   Genes: Sphingomonas_sp._MAG_01__testmultiplegenomes.RAST.CDS.2812

3. S 3 hydroxyacyl CoA NAD plus oxidoreductase, EC 1.1.1.157, 1.1.1.35
   4 H+ + NAD+ + (3S)-3-Hydroxyadipyl-CoA <-> NADH + 3-Oxoadipyl-CoA  (cytosol)
   Genes: Sphingomonas_sp._MAG_01__testmultiplegenomes.RAST.CDS.641

4. L Phenylalanine 2 oxoglutarate aminotransferase, EC 2.6.1.1, 2.6.1.5, 2.6.1.57
   2-Oxoglutarate + L-Phenylalanine <-> L-Glutamate + Phenylpyruvate  (cytosol)
   Genes: (Sphingomonas_sp._MAG_01__testmultiplegenomes.RAST.CDS.1649 and Sphingomonas_sp._MAG_01__testmultiplegenomes.RAST.CDS.1649) or (Sphingomonas_sp._MAG_01__testmultiplegenomes.RAST.CDS.1272 or Sphingomonas_sp._MAG_01__testmultiplegenomes.RAST.CDS.1601 or Sphingomonas_sp._MAG_01__testmultiplegenomes.RAST.CDS.3625)

5. Phenylpyruvate oxygen oxidoreductase hydroxylating decarboxylating, EC 1.13.11.27
   O2 + Phenylpyruvate -> CO2 + 2-Hydroxyphenylacetate  (cytosol)
   Genes: Sphingomonas_sp._MAG_01__testmultiplegenomes.RAST.CDS.143

6. L Phenylalanine tetrahydrobiopterin oxygen oxidoreductase 4 hydroxylating, EC 1.14.16.1
   O2 + L-Phenylalanine + Tetrahydrobiopterin -> H2O + L-Tyrosine + 6,7-Dihydrobiopterin  (cytosol)
   Genes: Sphingomonas_sp._MAG_01__testmultiplegenomes.RAST.CDS.2029

7. 2 Hydroxy 6 oxonona 2 4 diene 1 9 dioate succinylhydrolase, EC 3.7.1.-, 3.7.1.14
   H2O + 2-Hydroxy-6-oxonona-2,4-diene-1,9-dioate -> H+ + Succinate + 2-Oxopent-4-enoate  (cytosol)
   Genes: Sphingomonas_sp._MAG_01__testmultiplegenomes.RAST.CDS.3620

8. R06789, EC 3.7.1.-, 3.7.1.14
   H2O + 2-hydroxy-6-ketononatrienedioate -> H+ + Fumarate + 2-Oxopent-4-enoate  (cytosol)
   Genes: Sphingomonas_sp._MAG_01__testmultiplegenomes.RAST.CDS.3620

Subsystem: Phenylalanine metabolism